1295140.4 (emmamglass/PATHGENN): Selenocompound metabolism
Organism: Haemophilus influenzae CGSHiCZ412602
9 reactions and 23 genes.
The model file names no subsystems; reactions are grouped by the subsystem or pathway that their identifiers have in BiGG, VMH, KEGG or MetaCyc, so a group may be only a fragment of its pathway.
Gene identifiers with a prefix, such as hia:H733_1297, appear to be sequence matches in KEGG and can belong to other species.

- Selenite + 3 NADPH + 4 H+ <-> 3 H2O + 3 NADP + Selenide in the cytosol. Hydrogen selenide:NADP+ oxidoreductase (EC 1.8.1.-, 1.8.1.9), encoded by hia:H733_1297 or halr:EFA46_010485 or nge:Natgr_3698 or goq:ACH46_10195.
- H2O + ATP + Selenide <-> Phosphate + AMP + H+ + Selenophosphate in the cytosol. Selenide,Water Dikinase (EC 2.7.9.3), encoded by hia:H733_0089 or hie:R2846_0438.
- Selenophosphate + L-Seryl-tRNA(Sec) <-> L-Selenocysteinyl-tRNA(Sec) + Phosphate + 2 H+ in the cytosol. Selenocysteine synthase (EC 2.9.1.1), encoded by hia:H733_0609.
- Methylselenic acid + 2 NADPH + 3 H+ <-> Methaneselenol + 2 H2O + 2 NADP in the cytosol. methaneselenol:NADP+ oxidoreductase (EC 1.8.1.9), encoded by hia:H733_1297 or halr:EFA46_010485 or nge:Natgr_3698 or goq:ACH46_10195.
- Selenomethionine + H2O <-> Methaneselenol + NH3 + 2-Oxobutyrate in the cytosol. Selenomethionine methanethiol-lyase (deaminating) (EC 4.4.1.1, 4.4.1.11), encoded by cbi:CLJ_B0032.
- Selenate + ATP <-> PPi + Adenylylselenate in the cytosol. ATP:selenate adenylyltransferase (EC 2.7.7.4), encoded by ksc:CD178_02331 or vta:A2771 or aar:Acear_2132 or nio:NITINOP_1277 or rpe:RPE_1761 or gbm:Gbem_1629 or cry:B7495_10305.
- O-Phosphorylhomoserine + Selenocysteine <-> Phosphate + Selenocystathionine in the cytosol. O-phosphorylhomoserine phosphate-lyase (adding selenocysteine) (EC 2.5.1.48), encoded by hia:H733_0649.
- Selenocystathionine + H2O <-> Selenohomocysteine + NH3 + Pyruvate in the cytosol. Selenocystathionine L-homocysteine-lyase (deaminating) (EC 4.4.1.8), encoded by hia:H733_0008 or hit:NTHI1275.
- 5-Methyltetrahydropteroyltri-L-glutamate + Selenohomocysteine <-> Tetrahydropteroyltri-L-glutamate + Selenomethionine in the cytosol. 5-methyltetrahydropteroyltri-L-glutamate:L-selenohomocysteine Se-methyltransferase (EC 2.1.1.13, 2.1.1.14), encoded by hic:NTHIC486_01747 or hix:NTHI723_00595 or daa:AKL17_2636 or hia:H733_0783 or hay:C3V42_01665.

Genes: hia:H733_1297, halr:EFA46_010485, nge:Natgr_3698, goq:ACH46_10195, hia:H733_0008, hit:NTHI1275, hia:H733_0609, hia:H733_0089, hie:R2846_0438, hic:NTHIC486_01747, hix:NTHI723_00595, daa:AKL17_2636, hia:H733_0783, hay:C3V42_01665, ksc:CD178_02331, vta:A2771, aar:Acear_2132, nio:NITINOP_1277, rpe:RPE_1761, gbm:Gbem_1629, cry:B7495_10305, hia:H733_0649, cbi:CLJ_B0032